A KEGG organism pathway
Organism: Acinetobacter equi (Prokaryotes > Bacteria > other Gammaproteobacteria > Acinetobacter)
The steps and any description are KEGG's general ones. This genome's genes are matched to them by orthology.
Only part of this genome's gene assignments is listed here.

[Reaction sequence 1]
1) Pyruvate => (S)-2-Acetolactate. (S)-2-Acetolactate + CO2 <=> 2 Pyruvate (R00226, EC 2.2.1.6). Catalysed by acetolactate synthase I/II/III large subunit: AOY20_01535; acetolactate synthase I/III small subunit: AOY20_01530.
2) (S)-2-Acetolactate <=> 3-Hydroxy-3-methyl-2-oxobutanoic acid (R05071, EC 1.1.1.86). Catalysed by ketol-acid reductoisomerase: AOY20_01525.
3) 3-Hydroxy-3-methyl-2-oxobutanoic acid => (R)-2,3-Dihydroxy-3-methylbutanoate. (R)-2,3-Dihydroxy-3-methylbutanoate + NADP+ <=> 3-Hydroxy-3-methyl-2-oxobutanoic acid + NADPH + H+ (R04440, EC 1.1.1.86). Catalysed by ketol-acid reductoisomerase: AOY20_01525.
Alternative to steps 2-3: (S)-2-Acetolactate => (R)-2,3-Dihydroxy-3-methylbutanoate. (R)-2,3-Dihydroxy-3-methylbutanoate + NADP+ <=> (S)-2-Acetolactate + NADPH + H+ (R04439, EC 1.1.1.86). Catalysed by ketol-acid reductoisomerase: AOY20_01525.
4) (R)-2,3-Dihydroxy-3-methylbutanoate => 3-Methyl-2-oxobutanoic acid. (R)-2,3-Dihydroxy-3-methylbutanoate <=> 3-Methyl-2-oxobutanoic acid + H2O (R04441, EC 4.2.1.9). Catalysed by dihydroxy-acid dehydratase: AOY20_03830.
5) 3-Methyl-2-oxobutanoic acid <=> L-Valine. L-Valine + 2-Oxoglutarate <=> 3-Methyl-2-oxobutanoic acid + L-Glutamate (R01214, EC 2.6.1.42). Catalysed by branched-chain amino acid aminotransferase: AOY20_06445.
6) New starting compound: 2-Oxobutanoate => (S)-2-Aceto-2-hydroxybutanoate. Pyruvate + 2-Oxobutanoate <=> (S)-2-Aceto-2-hydroxybutanoate + CO2 (R08648, EC 2.2.1.6). Catalysed by acetolactate synthase I/II/III large subunit: AOY20_01535; acetolactate synthase I/III small subunit: AOY20_01530.
7) (S)-2-Aceto-2-hydroxybutanoate <=> (R)-3-Hydroxy-3-methyl-2-oxopentanoate (R05069, EC 1.1.1.86). Catalysed by ketol-acid reductoisomerase: AOY20_01525.
8) (R)-3-Hydroxy-3-methyl-2-oxopentanoate => (R)-2,3-Dihydroxy-3-methylpentanoate. (R)-2,3-Dihydroxy-3-methylpentanoate + NADP+ <=> (R)-3-Hydroxy-3-methyl-2-oxopentanoate + NADPH + H+ (R05068, EC 1.1.1.86). Catalysed by ketol-acid reductoisomerase: AOY20_01525.
9) (R)-2,3-Dihydroxy-3-methylpentanoate => (S)-3-Methyl-2-oxopentanoic acid. (R)-2,3-Dihydroxy-3-methylpentanoate <=> (S)-3-Methyl-2-oxopentanoic acid + H2O (R05070, EC 4.2.1.9). Catalysed by dihydroxy-acid dehydratase: AOY20_03830.
10) (S)-3-Methyl-2-oxopentanoic acid <=> L-Isoleucine. L-Isoleucine + 2-Oxoglutarate <=> (S)-3-Methyl-2-oxopentanoic acid + L-Glutamate (R02199, EC 2.6.1.42). Catalysed by branched-chain amino acid aminotransferase: AOY20_06445.

[Reaction sequence 2]
1) L-Aspartate => 4-Phospho-L-aspartate. ATP + L-Aspartate <=> ADP + 4-Phospho-L-aspartate (R00480, EC 2.7.2.4). Catalysed by aspartate kinase: AOY20_13560.
2) 4-Phospho-L-aspartate => L-Aspartate 4-semialdehyde. L-Aspartate 4-semialdehyde + Orthophosphate + NADP+ <=> 4-Phospho-L-aspartate + NADPH + H+ (R02291, EC 1.2.1.11). Catalysed by aspartate-semialdehyde dehydrogenase: AOY20_05825.
3) L-Aspartate 4-semialdehyde => (2S,4S)-4-Hydroxy-2,3,4,5-tetrahydrodipicolinate. L-Aspartate 4-semialdehyde + Pyruvate <=> (2S,4S)-4-Hydroxy-2,3,4,5-tetrahydrodipicolinate + H2O (R10147, EC 4.3.3.7). Catalysed by 4-hydroxy-tetrahydrodipicolinate synthase: AOY20_04400.
4) (2S,4S)-4-Hydroxy-2,3,4,5-tetrahydrodipicolinate => 2,3,4,5-Tetrahydrodipicolinate. 2,3,4,5-Tetrahydrodipicolinate + NAD+ + H2O <=> (2S,4S)-4-Hydroxy-2,3,4,5-tetrahydrodipicolinate + NADH + H+ (R04198, EC 1.17.1.8). Catalysed by 4-hydroxy-tetrahydrodipicolinate reductase: AOY20_03775. Alternatively: 2,3,4,5-Tetrahydrodipicolinate + NADP+ + H2O <=> (2S,4S)-4-Hydroxy-2,3,4,5-tetrahydrodipicolinate + NADPH + H+ (R04199, EC 1.17.1.8). Catalysed by 4-hydroxy-tetrahydrodipicolinate reductase: AOY20_03775.
5) 2,3,4,5-Tetrahydrodipicolinate => N-Succinyl-2-L-amino-6-oxoheptanedioate. Succinyl-CoA + 2,3,4,5-Tetrahydrodipicolinate + H2O <=> CoA + N-Succinyl-2-L-amino-6-oxoheptanedioate (R04365, EC 2.3.1.117). Catalysed by 2,3,4,5-tetrahydropyridine-2,6-dicarboxylate N-succinyltransferase: dapD (AOY20_13720).
6) N-Succinyl-2-L-amino-6-oxoheptanedioate => N-Succinyl-LL-2,6-diaminoheptanedioate. N-Succinyl-LL-2,6-diaminoheptanedioate + 2-Oxoglutarate <=> N-Succinyl-2-L-amino-6-oxoheptanedioate + L-Glutamate (R04475, EC 2.6.1.17). Catalysed by acetylornithine/N-succinyldiaminopimelate aminotransferase: AOY20_08550; N-succinyldiaminopimelate aminotransferase: AOY20_12570.
7) N-Succinyl-LL-2,6-diaminoheptanedioate => LL-2,6-Diaminoheptanedioate. N-Succinyl-LL-2,6-diaminoheptanedioate + H2O <=> Succinate + LL-2,6-Diaminoheptanedioate (R02734, EC 3.5.1.18). Catalysed by succinyl-diaminopimelate desuccinylase: AOY20_07780.
8) LL-2,6-Diaminoheptanedioate <=> meso-2,6-Diaminoheptanedioate (R02735, EC 5.1.1.7). Catalysed by diaminopimelate epimerase: dapF (AOY20_14165).
9) meso-2,6-Diaminoheptanedioate => L-Lysine. meso-2,6-Diaminoheptanedioate <=> L-Lysine + CO2 (R00451, EC 4.1.1.20). Catalysed by diaminopimelate decarboxylase: AOY20_14170.

[Reaction sequence 3]
1) Phosphoenolpyruvate + D-Erythrose 4-phosphate => 2-Dehydro-3-deoxy-D-arabino-heptonate 7-phosphate. Phosphoenolpyruvate + D-Erythrose 4-phosphate + H2O <=> 2-Dehydro-3-deoxy-D-arabino-heptonate 7-phosphate + Orthophosphate (R01826, EC 2.5.1.54). Catalysed by 3-deoxy-7-phosphoheptulonate synthase: AOY20_10450, AOY20_11705.
2) 2-Dehydro-3-deoxy-D-arabino-heptonate 7-phosphate => 3-Dehydroquinate. 2-Dehydro-3-deoxy-D-arabino-heptonate 7-phosphate <=> 3-Dehydroquinate + Orthophosphate (R03083, EC 4.2.3.4). Catalysed by 3-dehydroquinate synthase: AOY20_05270.
3) 3-Dehydroquinate => 3-Dehydroshikimate. 3-Dehydroquinate <=> 3-Dehydroshikimate + H2O (R03084, EC 4.2.1.10). Catalysed by 3-dehydroquinate dehydratase II: AOY20_10430.
4) 3-Dehydroshikimate => Shikimate. Shikimate + NADP+ <=> 3-Dehydroshikimate + NADPH + H+ (R02413, EC 1.1.1.25). Catalysed by shikimate dehydrogenase: AOY20_02505.
5) Shikimate => Shikimate 3-phosphate. ATP + Shikimate <=> ADP + Shikimate 3-phosphate (R02412, EC 2.7.1.71). Catalysed by shikimate kinase: aroK (AOY20_05265).
6) Shikimate 3-phosphate => 5-O-(1-Carboxyvinyl)-3-phosphoshikimate. Phosphoenolpyruvate + Shikimate 3-phosphate <=> Orthophosphate + 5-O-(1-Carboxyvinyl)-3-phosphoshikimate (R03460, EC 2.5.1.19). Catalysed by cyclohexadieny/prephenate dehydrogenase / 3-phosphoshikimate 1-carboxyvinyltransferase: AOY20_10160.
7) 5-O-(1-Carboxyvinyl)-3-phosphoshikimate => Chorismate. 5-O-(1-Carboxyvinyl)-3-phosphoshikimate <=> Chorismate + Orthophosphate (R01714, EC 4.2.3.5). Catalysed by chorismate synthase: AOY20_11110.

[Reaction sequence 4 (genes listed for only part of it)]
1) 5-Phospho-alpha-D-ribose 1-diphosphate => 1-(5-Phospho-D-ribosyl)-ATP. 1-(5-Phospho-D-ribosyl)-ATP + Diphosphate <=> ATP + 5-Phospho-alpha-D-ribose 1-diphosphate (R01071, EC 2.4.2.17). Catalysed by ATP phosphoribosyltransferase: hisG (AOY20_01170).
2) 1-(5-Phospho-D-ribosyl)-ATP => Phosphoribosyl-AMP. 1-(5-Phospho-D-ribosyl)-ATP + H2O <=> Phosphoribosyl-AMP + Diphosphate (R04035, EC 3.6.1.31). Catalysed by phosphoribosyl-AMP cyclohydrolase / phosphoribosyl-ATP pyrophosphohydrolase: AOY20_05610.
3) Phosphoribosyl-AMP => 5-(5-Phospho-D-ribosylaminoformimino)-1-(5-phosphoribosyl)-imidazole-4-carboxamide. Phosphoribosyl-AMP + H2O <=> 5-(5-Phospho-D-ribosylaminoformimino)-1-(5-phosphoribosyl)-imidazole-4-carboxamide (R04037, EC 3.5.4.19). Catalysed by phosphoribosyl-AMP cyclohydrolase / phosphoribosyl-ATP pyrophosphohydrolase: AOY20_05610.
4) 5-(5-Phospho-D-ribosylaminoformimino)-1-(5-phosphoribosyl)-imidazole-4-carboxamide <=> N-(5'-Phospho-D-1'-ribulosylformimino)-5-amino-1-(5''-phospho-D-ribosyl)-4-imidazolecarboxamide (R04640, EC 5.3.1.16). Catalysed by phosphoribosylformimino-5-aminoimidazole carboxamide ribotide isomerase: AOY20_05080.
5) N-(5'-Phospho-D-1'-ribulosylformimino)-5-amino-1-(5''-phospho-D-ribosyl)-4-imidazolecarboxamide => D-erythro-1-(Imidazol-4-yl)glycerol 3-phosphate. N-(5'-Phospho-D-1'-ribulosylformimino)-5-amino-1-(5''-phospho-D-ribosyl)-4-imidazolecarboxamide + L-Glutamine <=> D-erythro-1-(Imidazol-4-yl)glycerol 3-phosphate + 1-(5'-Phosphoribosyl)-5-amino-4-imidazolecarboxamide + L-Glutamate (R04558, EC 4.3.2.10). Catalysed by imidazole glycerol-phosphate synthase subunit HisF: AOY20_05055; imidazole glycerol-phosphate synthase subunit HisH: AOY20_05090.
6) D-erythro-1-(Imidazol-4-yl)glycerol 3-phosphate => 3-(Imidazol-4-yl)-2-oxopropyl phosphate. D-erythro-1-(Imidazol-4-yl)glycerol 3-phosphate <=> 3-(Imidazol-4-yl)-2-oxopropyl phosphate + H2O (R03457, EC 4.2.1.19). Catalysed by imidazoleglycerol-phosphate dehydratase: AOY20_05095.
7) 3-(Imidazol-4-yl)-2-oxopropyl phosphate => L-Histidinol phosphate. L-Histidinol phosphate + 2-Oxoglutarate <=> 3-(Imidazol-4-yl)-2-oxopropyl phosphate + L-Glutamate (R03243, EC 2.6.1.9). Catalysed by histidinol-phosphate aminotransferase: AOY20_01160, AOY20_10155.
8) L-Histidinol phosphate => L-Histidinol. Reaction R03013.
9) L-Histidinol => L-Histidinal. L-Histidinol + NAD+ <=> L-Histidinal + NADH + H+ (R03012, EC 1.1.1.23). Catalysed by histidinol dehydrogenase: AOY20_01165.
10) L-Histidinal => L-Histidine. L-Histidinal + H2O + NAD+ <=> L-Histidine + NADH + H+ (R01163, EC 1.1.1.23). Catalysed by histidinol dehydrogenase: AOY20_01165.

[Reaction sequence 5]
1) Chorismate => Anthranilate. Chorismate + Ammonia <=> Anthranilate + Pyruvate + H2O (R00985, EC 4.1.3.27). Catalysed by anthranilate synthase component I: AOY20_02825; anthranilate synthase component II: AOY20_08020. Alternatively: Chorismate + L-Glutamine <=> Anthranilate + Pyruvate + L-Glutamate (R00986, EC 4.1.3.27). Catalysed by anthranilate synthase component I: AOY20_02825; anthranilate synthase component II: AOY20_08020.
2) Anthranilate => N-(5-Phospho-D-ribosyl)anthranilate. N-(5-Phospho-D-ribosyl)anthranilate + Diphosphate <=> Anthranilate + 5-Phospho-alpha-D-ribose 1-diphosphate (R01073, EC 2.4.2.18). Catalysed by anthranilate phosphoribosyltransferase: trpD (AOY20_08015).
3) N-(5-Phospho-D-ribosyl)anthranilate <=> 1-(2-Carboxyphenylamino)-1-deoxy-D-ribulose 5-phosphate (R03509, EC 5.3.1.24). Catalysed by phosphoribosylanthranilate isomerase: AOY20_06615.
4) 1-(2-Carboxyphenylamino)-1-deoxy-D-ribulose 5-phosphate => Indoleglycerol phosphate. 1-(2-Carboxyphenylamino)-1-deoxy-D-ribulose 5-phosphate <=> Indoleglycerol phosphate + CO2 + H2O (R03508, EC 4.1.1.48). Catalysed by indole-3-glycerol phosphate synthase: AOY20_08010.
5) Indoleglycerol phosphate => L-Tryptophan. L-Serine + Indoleglycerol phosphate <=> L-Tryptophan + D-Glyceraldehyde 3-phosphate + H2O (R02722, EC 4.2.1.20). Catalysed by tryptophan synthase alpha chain: AOY20_06645; tryptophan synthase beta chain: AOY20_06620, AOY20_10530.

[Reaction sequence 6]
1) L-Glutamate => N-Acetyl-L-glutamate. Acetyl-CoA + L-Glutamate <=> CoA + N-Acetyl-L-glutamate (R00259, EC 2.3.1.1). Catalysed by glutamate N-acetyltransferase / amino-acid N-acetyltransferase: argJ (AOY20_06680); amino-acid N-acetyltransferase: AOY20_04255.
2) N-Acetyl-L-glutamate => N-Acetyl-L-glutamate 5-phosphate. ATP + N-Acetyl-L-glutamate <=> ADP + N-Acetyl-L-glutamate 5-phosphate (R02649, EC 2.7.2.8). Catalysed by acetylglutamate kinase: AOY20_07030.
3) N-Acetyl-L-glutamate 5-phosphate => N-Acetyl-L-glutamate 5-semialdehyde. N-Acetyl-L-glutamate 5-semialdehyde + Orthophosphate + NADP+ <=> N-Acetyl-L-glutamate 5-phosphate + NADPH + H+ (R03443, EC 1.2.1.38). Catalysed by N-acetyl-gamma-glutamyl-phosphate reductase: AOY20_11615.
4) N-Acetyl-L-glutamate 5-semialdehyde => N-Acetylornithine. N-Acetylornithine + 2-Oxoglutarate <=> N-Acetyl-L-glutamate 5-semialdehyde + L-Glutamate (R02283, EC 2.6.1.11). Catalysed by acetylornithine/N-succinyldiaminopimelate aminotransferase: AOY20_08550.
5) N-Acetylornithine => L-Ornithine. N-Acetylornithine + H2O <=> Acetate + L-Ornithine (R00669, EC 3.5.1.16). Catalysed by acetylornithine deacetylase: AOY20_12775. Alternatively: N-Acetylornithine + L-Glutamate <=> L-Ornithine + N-Acetyl-L-glutamate (R02282, EC 2.3.1.35). Catalysed by glutamate N-acetyltransferase / amino-acid N-acetyltransferase: argJ.

[Reaction sequence 7]
1) L-Aspartate => 4-Phospho-L-aspartate. Reaction R00480 (AOY20_13560), as in step 1 of reaction sequence 2.
2) 4-Phospho-L-aspartate => L-Aspartate 4-semialdehyde. Reaction R02291 (AOY20_05825), as in step 2 of reaction sequence 2.
3) L-Aspartate 4-semialdehyde => L-Homoserine. L-Homoserine + NAD+ <=> L-Aspartate 4-semialdehyde + NADH + H+ (R01773, EC 1.1.1.3). Catalysed by homoserine dehydrogenase: AOY20_02975. Alternatively: L-Homoserine + NADP+ <=> L-Aspartate 4-semialdehyde + NADPH + H+ (R01775, EC 1.1.1.3). Catalysed by homoserine dehydrogenase: AOY20_02975.
4) L-Homoserine => O-Phospho-L-homoserine. ATP + L-Homoserine <=> ADP + O-Phospho-L-homoserine (R01771, EC 2.7.1.39). Catalysed by phosphoserine / homoserine phosphotransferase: AOY20_00440; homoserine kinase type II: AOY20_05060.
5) O-Phospho-L-homoserine => L-Threonine. O-Phospho-L-homoserine + H2O <=> L-Threonine + Orthophosphate (R01466, EC 4.2.3.1). Catalysed by threonine synthase: AOY20_02980.

[Reaction sequence 8]
1) D-Fructose 6-phosphate + D-Glyceraldehyde 3-phosphate <=> D-Erythrose 4-phosphate + D-Xylulose 5-phosphate (R01067, EC 2.2.1.1). Catalysed by transketolase: AOY20_12080.
2) D-Erythrose 4-phosphate + D-Fructose 6-phosphate <=> Sedoheptulose 7-phosphate + D-Glyceraldehyde 3-phosphate. Sedoheptulose 7-phosphate + D-Glyceraldehyde 3-phosphate <=> D-Erythrose 4-phosphate + D-Fructose 6-phosphate (R08575, EC 2.2.1.2). Catalysed by transaldolase: AOY20_11070.
3) Sedoheptulose 7-phosphate + D-Glyceraldehyde 3-phosphate <=> D-Ribose 5-phosphate + D-Xylulose 5-phosphate (R01641, EC 2.2.1.1). Catalysed by transketolase: AOY20_12080.
4) D-Xylulose 5-phosphate <=> D-Ribulose 5-phosphate. D-Ribulose 5-phosphate <=> D-Xylulose 5-phosphate (R01529, EC 5.1.3.1). Catalysed by ribulose-phosphate 3-epimerase: AOY20_01095.
5) D-Ribulose 5-phosphate <=> D-Ribose 5-phosphate. D-Ribose 5-phosphate <=> D-Ribulose 5-phosphate (R01056, EC 5.3.1.6). Catalysed by ribose 5-phosphate isomerase A: AOY20_11630.

[Reaction sequence 9]
1) 3-Phospho-D-glycerate <=> 3-Phosphonooxypyruvate. 3-Phospho-D-glycerate + NAD+ <=> 3-Phosphonooxypyruvate + NADH + H+ (R01513, EC 1.1.1.95). Catalysed by D-3-phosphoglycerate dehydrogenase / 2-oxoglutarate reductase: AOY20_05435.
2) 3-Phosphonooxypyruvate <=> O-Phospho-L-serine. O-Phospho-L-serine + 2-Oxoglutarate <=> 3-Phosphonooxypyruvate + L-Glutamate (R04173, EC 2.6.1.52). Catalysed by phosphoserine aminotransferase: AOY20_13985.
3) O-Phospho-L-serine => L-Serine. O-Phospho-L-serine + H2O <=> L-Serine + Orthophosphate (R00582, EC 3.1.3.3). Catalysed by phosphoserine phosphatase: AOY20_04425; phosphoserine / homoserine phosphotransferase: AOY20_00440.

[Reaction sequence 10]
1) Oxaloacetate + Acetyl-CoA => Citrate. Citrate + CoA <=> Acetyl-CoA + H2O + Oxaloacetate (R00351, EC 2.3.3.1, 2.3.3.5). Catalysed by citrate synthase: gltA (AOY20_00595); 2-methylcitrate synthase: AOY20_10625.
2) Citrate => Isocitrate. Citrate <=> cis-Aconitate + H2O (R01325, EC 4.2.1.3). Catalysed by aconitate hydratase 2 / 2-methylisocitrate dehydratase: AOY20_12810. Then: Isocitrate <=> cis-Aconitate + H2O (R01900, EC 4.2.1.3). Catalysed by aconitate hydratase 2 / 2-methylisocitrate dehydratase: AOY20_12810. Alternatively: Citrate <=> Isocitrate (R01324, EC 4.2.1.3). Catalysed by aconitate hydratase 2 / 2-methylisocitrate dehydratase: AOY20_12810.
3) Isocitrate => 2-Oxoglutarate. Isocitrate + NADP+ <=> Oxalosuccinate + NADPH + H+ (R01899, EC 1.1.1.42). Catalysed by isocitrate dehydrogenase: AOY20_13515. Then: Oxalosuccinate <=> 2-Oxoglutarate + CO2 (R00268, EC 1.1.1.42). Catalysed by isocitrate dehydrogenase: AOY20_13515. Alternatively: Isocitrate + NADP+ <=> 2-Oxoglutarate + CO2 + NADPH + H+ (R00267, EC 1.1.1.42). Catalysed by isocitrate dehydrogenase: AOY20_13515.

[Reaction sequence 11]
1) L-Glutamate => L-Glutamyl 5-phosphate. ATP + L-Glutamate <=> ADP + L-Glutamyl 5-phosphate (R00239, EC 2.7.2.11). Catalysed by glutamate 5-kinase: AOY20_08400.
2) L-Glutamyl 5-phosphate => L-Glutamate 5-semialdehyde. L-Glutamate 5-semialdehyde + Orthophosphate + NADP+ <=> L-Glutamyl 5-phosphate + NADPH + H+ (R03313, EC 1.2.1.41). Catalysed by glutamate-5-semialdehyde dehydrogenase: AOY20_01685.
3) L-Glutamate 5-semialdehyde => (S)-1-Pyrroline-5-carboxylate. L-Glutamate 5-semialdehyde <=> (S)-1-Pyrroline-5-carboxylate + H2O (R03314). Non-enzymatic.
4) (S)-1-Pyrroline-5-carboxylate => L-Proline. L-Proline + NADP+ <=> (S)-1-Pyrroline-5-carboxylate + NADPH + H+ (R01251, EC 1.5.1.2). Catalysed by pyrroline-5-carboxylate reductase: AOY20_01275.

[Reaction sequence 12]
1) Carbamoyl phosphate + L-Ornithine => L-Citrulline. Carbamoyl phosphate + L-Ornithine <=> Orthophosphate + L-Citrulline (R01398, EC 2.1.3.3). Catalysed by ornithine carbamoyltransferase: AOY20_10610.
2) L-Citrulline + L-Aspartate => N-(L-Arginino)succinate. ATP + L-Citrulline + L-Aspartate <=> AMP + Diphosphate + N-(L-Arginino)succinate (R01954, EC 6.3.4.5). Catalysed by argininosuccinate synthase: AOY20_12885.
3) N-(L-Arginino)succinate => L-Arginine + Fumarate. N-(L-Arginino)succinate <=> Fumarate + L-Arginine (R01086, EC 4.3.2.1). Catalysed by argininosuccinate lyase: AOY20_02895.

[Reaction sequence 13]
1) L-Serine => O-Acetyl-L-serine. L-Serine + Acetyl-CoA <=> O-Acetyl-L-serine + CoA (R00586, EC 2.3.1.30). Catalysed by serine O-acetyltransferase: AOY20_09835, AOY20_13390.
2) O-Acetyl-L-serine + Hydrogen sulfide => L-Cysteine. O-Acetyl-L-serine + Hydrogen sulfide <=> L-Cysteine + Acetate (R00897, EC 2.5.1.47). Catalysed by cysteine synthase: AOY20_10985.

[Reaction sequence 14 (genes listed for only part of it)]
1) L-Aspartate => 4-Phospho-L-aspartate. Reaction R00480 (AOY20_13560), as in step 1 of reaction sequence 2.
2) 4-Phospho-L-aspartate => L-Aspartate 4-semialdehyde. Reaction R02291 (AOY20_05825), as in step 2 of reaction sequence 2.
3) L-Aspartate 4-semialdehyde => L-Homoserine. Reaction R01773 (AOY20_02975), as in step 3 of reaction sequence 7. Alternatively: Reaction R01775 (AOY20_02975), as in step 3 of reaction sequence 7.
4) L-Homoserine => O-Succinyl-L-homoserine. Succinyl-CoA + L-Homoserine <=> CoA + O-Succinyl-L-homoserine (R01777, EC 2.3.1.46). Catalysed by homoserine O-acetyltransferase/O-succinyltransferase: AOY20_01785, AOY20_03915.
5) O-Succinyl-L-homoserine => L-Cystathionine. Reaction R03260.
6) From the product of step 3: L-Homoserine => O-Phospho-L-homoserine. Reaction R01771 (AOY20_00440, AOY20_05060), as in step 4 of reaction sequence 7.
7) O-Phospho-L-homoserine => L-Cystathionine. Reaction R13363.
8) L-Cystathionine => L-Homocysteine. L-Cystathionine + H2O <=> L-Homocysteine + Ammonia + Pyruvate (R01286, EC 4.4.1.13). Catalysed by cysteine-S-conjugate beta-lyase: AOY20_02370.
9) L-Homocysteine => L-Methionine. 5-Methyltetrahydrofolate + L-Homocysteine <=> Tetrahydrofolate + L-Methionine (R00946, EC 2.1.1.13). Catalysed by 5-methyltetrahydrofolate--homocysteine methyltransferase: AOY20_14075. Alternatively: 5-Methyltetrahydropteroyltri-L-glutamate + L-Homocysteine <=> Tetrahydropteroyltri-L-glutamate + L-Methionine (R04405, EC 2.1.1.14). Catalysed by 5-methyltetrahydropteroyltriglutamate--homocysteine methyltransferase: AOY20_11510.

[Reaction sequence 15 (genes listed for only part of it)]
1) Glycerone phosphate <=> D-Glyceraldehyde 3-phosphate. D-Glyceraldehyde 3-phosphate <=> Glycerone phosphate (R01015, EC 5.3.1.1). Catalysed by triosephosphate isomerase (TIM): AOY20_05510.
2) D-Glyceraldehyde 3-phosphate <=> 3-Phospho-D-glyceroyl phosphate. D-Glyceraldehyde 3-phosphate + Orthophosphate + NAD+ <=> 3-Phospho-D-glyceroyl phosphate + NADH + H+ (R01061, EC 1.2.1.12). Catalysed by glyceraldehyde 3-phosphate dehydrogenase (phosphorylating): AOY20_13345, AOY20_13545.
3) 3-Phospho-D-glyceroyl phosphate <=> 3-Phospho-D-glycerate. ATP + 3-Phospho-D-glycerate <=> ADP + 3-Phospho-D-glyceroyl phosphate (R01512, EC 2.7.2.3). Catalysed by phosphoglycerate kinase: AOY20_11875.
4) 3-Phospho-D-glycerate <=> 2-Phospho-D-glycerate. 2-Phospho-D-glycerate <=> 3-Phospho-D-glycerate (R01518, EC 5.4.2.12). Catalysed by 2,3-bisphosphoglycerate-independent phosphoglycerate mutase: AOY20_03010.
5) 2-Phospho-D-glycerate <=> Phosphoenolpyruvate. 2-Phospho-D-glycerate <=> Phosphoenolpyruvate + H2O (R00658, EC 4.2.1.11). Catalysed by enolase 1/2/3: eno (AOY20_11925).
6) Phosphoenolpyruvate => Pyruvate. Reaction R00200.

[Reaction sequence 16 (genes listed for only part of it)]
1) Pyruvate => (R)-2-Methylmalate. Reaction R07399.
2) (R)-2-Methylmalate => 2-Methylmaleate. (R)-2-Methylmalate <=> 2-Methylmaleate + H2O (R03896, EC 4.2.1.35). Catalysed by 3-isopropylmalate/(R)-2-methylmalate dehydratase large subunit: AOY20_05770; 3-isopropylmalate/(R)-2-methylmalate dehydratase small subunit: AOY20_05775.
3) 2-Methylmaleate => D-erythro-3-Methylmalate. 2-Methylmaleate + H2O <=> D-erythro-3-Methylmalate (R03898, EC 4.2.1.35). Catalysed by 3-isopropylmalate/(R)-2-methylmalate dehydratase large subunit: AOY20_05770; 3-isopropylmalate/(R)-2-methylmalate dehydratase small subunit: AOY20_05775.
4) D-erythro-3-Methylmalate => 2-Oxobutanoate. 2-Oxobutanoate + CO2 + NADH + H+ <=> D-erythro-3-Methylmalate + NAD+ (R00994, EC 1.1.1.85). Catalysed by 3-isopropylmalate dehydrogenase: AOY20_05785.

[Reaction sequence 17 (genes listed for only part of it)]
1) Chorismate <=> Prephenate (R01715, EC 5.4.99.5). Catalysed by chorismate mutase / prephenate dehydratase: AOY20_10150.
2) Prephenate => L-Arogenate. Reaction R01731.
3) L-Arogenate => L-Tyrosine. L-Arogenate + NAD+ <=> L-Tyrosine + CO2 + NADH + H+ (R00732, EC 1.3.1.43). Catalysed by cyclohexadieny/prephenate dehydrogenase / 3-phosphoshikimate 1-carboxyvinyltransferase: AOY20_10160.

[Further reactions]
N-Acetyl-L-citrulline => L-Citrulline. N-Acetyl-L-citrulline + H2O <=> Acetate + L-Citrulline (R09107, EC 3.5.1.16). Catalysed by acetylornithine deacetylase: AOY20_12775.
L-Threonine => 2-Oxobutanoate. L-Threonine <=> 2-Oxobutanoate + Ammonia (R00996, EC 4.3.1.19). Catalysed by threonine dehydratase: AOY20_11635.
L-Methionine => S-Adenosyl-L-methionine. Orthophosphate + Diphosphate + S-Adenosyl-L-methionine <=> ATP + L-Methionine + H2O (R00177, EC 2.5.1.6). Catalysed by S-adenosylmethionine synthetase: AOY20_12085.
S-Adenosyl-L-homocysteine => S-Ribosyl-L-homocysteine. S-Adenosyl-L-homocysteine + H2O <=> S-Ribosyl-L-homocysteine + Adenine (R00194, EC 3.2.2.9). Catalysed by adenosylhomocysteine nucleosidase: AOY20_04220, AOY20_08200.
D-Fructose 1,6-bisphosphate <=> D-Glyceraldehyde 3-phosphate. D-Fructose 1,6-bisphosphate <=> Glycerone phosphate + D-Glyceraldehyde 3-phosphate (R01068, EC 4.1.2.13). Catalysed by fructose-bisphosphate aldolase, class II: AOY20_11865.
Prephenate => Phenylpyruvate. Prephenate <=> Phenylpyruvate + H2O + CO2 (R01373, EC 4.2.1.51). Catalysed by chorismate mutase / prephenate dehydratase: AOY20_10150.
Phenylpyruvate => L-Phenylalanine. L-Phenylalanine + 2-Oxoglutarate <=> Phenylpyruvate + L-Glutamate (R00694, EC 2.6.1.1, 2.6.1.9). Catalysed by aspartate aminotransferase: AOY20_13375; histidinol-phosphate aminotransferase: AOY20_01160, AOY20_10155.
Prephenate => 3-(4-Hydroxyphenyl)pyruvate. Prephenate + NAD+ <=> 3-(4-Hydroxyphenyl)pyruvate + CO2 + NADH + H+ (R01728, EC 1.3.1.12). Catalysed by cyclohexadieny/prephenate dehydrogenase / 3-phosphoshikimate 1-carboxyvinyltransferase: AOY20_10160.
3-(4-Hydroxyphenyl)pyruvate => L-Tyrosine. L-Tyrosine + 2-Oxoglutarate <=> 3-(4-Hydroxyphenyl)pyruvate + L-Glutamate (R00734, EC 2.6.1.1, 2.6.1.9). Catalysed by aspartate aminotransferase: AOY20_13375; histidinol-phosphate aminotransferase: AOY20_01160, AOY20_10155.
L-Arogenate => L-Phenylalanine. L-Arogenate <=> L-Phenylalanine + H2O + CO2 (R00691, EC 4.2.1.51). Catalysed by chorismate mutase / prephenate dehydratase: AOY20_10150.
D-Ribose 5-phosphate => 5-Phospho-alpha-D-ribose 1-diphosphate. ATP + D-Ribose 5-phosphate <=> AMP + 5-Phospho-alpha-D-ribose 1-diphosphate (R01049, EC 2.7.6.1). Catalysed by ribose-phosphate pyrophosphokinase: AOY20_07495.
L-Aspartate 4-semialdehyde => L-2,4-Diaminobutanoate. L-Glutamate + L-Aspartate 4-semialdehyde <=> 2-Oxoglutarate + L-2,4-Diaminobutanoate (R06977, EC 2.6.1.76). Catalysed by diaminobutyrate-2-oxoglutarate transaminase: AOY20_08440.
3-Methyl-2-oxobutanoic acid => alpha-Isopropylmalate. alpha-Isopropylmalate + CoA <=> Acetyl-CoA + 3-Methyl-2-oxobutanoic acid + H2O (R01213, EC 2.3.3.13). Catalysed by 2-isopropylmalate synthase: AOY20_01780.
alpha-Isopropylmalate => (2R,3S)-3-Isopropylmalate. (2R,3S)-3-Isopropylmalate <=> alpha-Isopropylmalate (R10170, EC 4.2.1.33). Catalysed by 3-isopropylmalate/(R)-2-methylmalate dehydratase large subunit: AOY20_05770; 3-isopropylmalate/(R)-2-methylmalate dehydratase small subunit: AOY20_05775.
(2R,3S)-3-Isopropylmalate => 4-Methyl-2-oxopentanoate. (2R,3S)-3-Isopropylmalate + NAD+ <=> 4-Methyl-2-oxopentanoate + CO2 + NADH + H+ (R10052, EC 1.1.1.85). Catalysed by 3-isopropylmalate dehydrogenase: AOY20_05785.
L-Aspartate <=> Oxaloacetate. L-Aspartate + 2-Oxoglutarate <=> Oxaloacetate + L-Glutamate (R00355, EC 2.6.1.1). Catalysed by aspartate aminotransferase: AOY20_13375.
L-Glutamate => L-Glutamine. ATP + L-Glutamate + Ammonia <=> ADP + Orthophosphate + L-Glutamine (R00253, EC 6.3.1.2). Catalysed by glutamine synthetase: glnA (AOY20_08065).
L-Glutamine => L-Glutamate. 2 L-Glutamate + NADP+ <=> L-Glutamine + 2-Oxoglutarate + NADPH + H+ (R00114, EC 1.4.1.13). Catalysed by glutamate synthase (NADPH) large chain: gltB (AOY20_05280); glutamate synthase (NADPH) small chain: AOY20_05285.
Glycine <=> L-Serine. 5,10-Methylenetetrahydrofolate + Glycine + H2O <=> Tetrahydrofolate + L-Serine (R00945, EC 2.1.2.1). Catalysed by glycine hydroxymethyltransferase: glyA (AOY20_08825).
L-Serine => Pyruvate. L-Serine <=> Pyruvate + Ammonia (R00220, EC 4.3.1.19). Catalysed by threonine dehydratase: AOY20_11635.
2-Oxoglutarate <=> L-Glutamate. L-Alanine + 2-Oxoglutarate <=> Pyruvate + L-Glutamate (R00258, EC 2.6.1.2). Catalysed by alanine-synthesizing transaminase: AOY20_12590.
(S)-1-Pyrroline-5-carboxylate => L-Proline. L-Proline + NAD+ <=> (S)-1-Pyrroline-5-carboxylate + NADH + H+ (R01248, EC 1.5.1.2). Catalysed by pyrroline-5-carboxylate reductase: AOY20_01275.
O-Phospho-L-serine => L-Cysteine. O-Phospho-L-serine + Hydrogen sulfide <=> L-Cysteine + Orthophosphate (R07274, EC 2.5.1.47). Catalysed by cysteine synthase: AOY20_10985.
O-Acetyl-L-serine => S-Sulfo-L-cysteine. O-Acetyl-L-serine + Thiosulfate <=> S-Sulfo-L-cysteine + Acetate (R03132, EC 2.5.1.144). Catalysed by S-sulfo-L-cysteine synthase (O-acetyl-L-serine-dependent): AOY20_06280.
L-Histidinol => L-Histidine. L-Histidinol + 2 NAD+ + H2O <=> L-Histidine + 2 NADH + 2 H+ (R01158, EC 1.1.1.23). Catalysed by histidinol dehydrogenase: AOY20_01165.
L-Leucine <=> 4-Methyl-2-oxopentanoate. L-Leucine + 2-Oxoglutarate <=> 4-Methyl-2-oxopentanoate + L-Glutamate (R01090, EC 2.6.1.42). Catalysed by branched-chain amino acid aminotransferase: AOY20_06445.

This pathway is Biosynthesis of amino acids - Acinetobacter equi.
KEGG pathway aei01230
Class: Pathway map

[Modules complete in this genome]
Valine/isoleucine biosynthesis, pyruvate => valine / 2-oxobutanoate => isoleucine (M00019)
Serine biosynthesis, glycerate-3P => serine (M00020)
Cysteine biosynthesis, serine => cysteine (M00021)
Shikimate pathway, phosphoenolpyruvate + erythrose-4P => chorismate (M00022)
Tryptophan biosynthesis, chorismate => tryptophan (M00023)
Histidine biosynthesis, PRPP => histidine (M00026)
Ornithine biosynthesis, glutamate => ornithine (M00028)
Citrate cycle, first carbon oxidation, oxaloacetate => 2-oxoglutarate (M00010)
PRPP biosynthesis, ribose-5P => PRPP (M00005)
Pentose phosphate pathway, non-oxidative phase, fructose-6P => ribose-5P (M00007)
Proline biosynthesis, glutamate => proline (M00015)
Lysine biosynthesis, succinyl-DAP pathway, aspartate => lysine (M00016)
Threonine biosynthesis, aspartate => homoserine => threonine (M00018)
Isoleucine biosynthesis, threonine => 2-oxobutanoate => isoleucine (M00570)
Leucine biosynthesis, 2-oxoisovalerate => 2-oxoisocaproate (M00432)
Arginine biosynthesis, ornithine => arginine (M00844)
